One subsystem of AGORA2 Streptococcus sanguinis ATCC 29667, a genome-scale metabolic model of Streptococcus sanguinis ATCC 29667, version 2.01: 196 reactions and 52 genes (part 1 of 2).

- 1-Alkenyl-2-acylglycerol + CDPcholine ⇌ Choline plasmalogen + CMP + H+ in the cytosol. CDPcholine:1-alkenyl-2-acylglycerol cholinephosphotransferase, encoded by WP_002925753.1.
- 14-methyl-hexa-decanoyl-ACP + CoA ⇌ acyl carrier protein + fa12coa,Anteiso-C17:0 CoA Anteisoheptadecanoyl-CoA in the cytosol. 14-methyl-hexa-decanoyl-ACP[acyl-carrier-protein] transferase (EC 2.3.1.180), encoded by WP_002925835.1 or HMPREF8573_RS09990 or HMPREF8573_RS0111565 or HMPREF8573_RS04865.
- 2-methylbutanoyl-CoA(4-) + acyl carrier protein ⇌ 2-methylbutanoyl-ACP,2-methylbutyryl-ACP + CoA in the cytosol. 2-methylbutanoyl-CoA[acyl-carrier-protein] transferase (EC 2.3.1.180), encoded by HMPREF8573_RS0111565 or HMPREF8573_RS09990 or WP_002925835.1 or HMPREF8573_RS04865.
- 12-methyl-tetra-decanoyl-ACP + CoA ⇌ acyl carrier protein + fa4coa,Anteiso-C15:0 CoA Anteisopentadecanoyl-CoA in the cytosol. 12-methyl-tetra-decanoyl-ACP[acyl-carrier-protein] transferase (EC 2.3.1.180), encoded by HMPREF8573_RS04865 or WP_002925835.1 or HMPREF8573_RS09990 or HMPREF8573_RS0111565.
- acyl carrier protein + isobutyryl-CoA(4-) ⇌ 2-methylpropionyl-ACP,isobutyryl-ACP + CoA in the cytosol. 2-methylpropionyl-CoA[acyl-carrier-protein] transferase (EC 2.3.1.180), encoded by HMPREF8573_RS09990 or HMPREF8573_RS0111565 or WP_002925835.1 or HMPREF8573_RS04865.
- 14-methyl-pentadecanoyl-ACP + CoA ⇌ acyl carrier protein + fa6coa,Iso-C16:0 CoA Isohexadecanoyl-CoA in the cytosol. 14-methyl-pentadecanoyl-ACP[acyl-carrier-protein] transferase (EC 2.3.1.180), encoded by WP_002925835.1 or HMPREF8573_RS09990 or HMPREF8573_RS0111565 or HMPREF8573_RS04865.
- 15-methyl-hexa-decanoyl-ACP + CoA ⇌ acyl carrier protein + fa11coa, Iso-C17:0 CoA Isoheptadecanoyl-CoA in the cytosol. 15-methyl-hexa-decanoyl-ACP[acyl-carrier-protein] transferase (EC 2.3.1.180), encoded by HMPREF8573_RS0111565 or HMPREF8573_RS09990 or WP_002925835.1 or HMPREF8573_RS04865.
- 13-methyl-tetra-decanoyl-ACP + CoA ⇌ acyl carrier protein + fa3coa,Iso-C15:0 CoA Isopentadecanoyl-CoA in the cytosol. 13-methyl-tetra-decanoyl-ACP[acyl-carrier-protein] transferase (EC 2.3.1.180), encoded by HMPREF8573_RS0111565 or HMPREF8573_RS09990 or WP_002925835.1 or HMPREF8573_RS04865.
- 12-methyl-tridecanoyl-ACP + CoA ⇌ acyl carrier protein + fa1coa,Iso-C14:0 CoA Isotetradecanoyl-CoA in the cytosol. 12-methyl-tridecanoyl-ACP[acyl-carrier-protein] transferase (EC 2.3.1.180), encoded by HMPREF8573_RS04865 or WP_002925835.1 or HMPREF8573_RS09990 or HMPREF8573_RS0111565.
- acyl carrier protein + Isovaleryl-CoA ⇌ 3-methylbutanoyl-ACP,isovaleryl-ACP + CoA in the cytosol. 3-methylbutanoyl-CoA[acyl-carrier-protein] transferase (EC 2.3.1.180), encoded by WP_002925835.1 or HMPREF8573_RS0111565 or HMPREF8573_RS09990 or HMPREF8573_RS04865.
- CoA + Palmitoyl-ACP (n-C16:0ACP) ⇌ acyl carrier protein + Palmitoyl-CoA (n-C16:0CoA) in the cytosol. hexadecanoyl-ACP[acyl-carrier-protein] transferase (EC 2.3.1.180), encoded by WP_002925835.1 or HMPREF8573_RS09990 or HMPREF8573_RS0111565 or HMPREF8573_RS04865.
- CoA + Octadecanoyl-ACP (n-C18:0ACP) ⇌ acyl carrier protein + Stearoyl-CoA (n-C18:0CoA) in the cytosol. stearyl-ACP[acyl-carrier-protein] transferase (EC 2.3.1.180), encoded by WP_002925835.1 or HMPREF8573_RS09990 or HMPREF8573_RS0111565 or HMPREF8573_RS04865.
- CoA + Myristoyl-ACP (n-C14:0ACP) ⇌ acyl carrier protein + Tetradecanoyl-CoA (n-C14:0CoA) in the cytosol. tetradecanoyl-ACP[acyl-carrier-protein] transferase (EC 2.3.1.180), encoded by HMPREF8573_RS04865 or HMPREF8573_RS09990 or HMPREF8573_RS0111565 or WP_002925835.1.
- 1-tetradecanoyl-sn-glycerol 3-phosphate + Tetradecanoyl-CoA (n-C14:0CoA) → CoA + 1,2-ditetradecanoyl-sn-glycerol 3-phosphate in the cytosol. myristoyl-1-acylglycerol-3-phosphate O-acyltransferase (EC 2.3.1.51), encoded by HMPREF8573_RS06070 or WP_002925501.1.
- CTP + H+ + 1,2-ditetradecanoyl-sn-glycerol 3-phosphate → CDP-1,2-ditetradecanoylglycerol + Diphosphate in the cytosol. CDP-diacylglycerol synthetase (n-C14:0) (EC 2.7.7.41), encoded by HMPREF8573_RS04190 or WP_002926111.1.
- CDP-1,2-ditetradecanoylglycerol + Glycerol 3-phosphate → CMP + H+ + Phosphatidylglycerophosphate (ditetradecanoyl, n-C14:0) in the cytosol. Phosphatidylglycerol synthase (n-C14:0) (EC 2.7.8.5), encoded by HMPREF8573_RS02225 or WP_002927401.1.
- H2O + Phosphatidylglycerophosphate (ditetradecanoyl, n-C14:0) → Phosphatidylglycerol (ditetradecanoyl, n-C14:0) + phosphate in the cytosol. phosphatidylglycerol phosphate phosphatase (n-C14:0) (EC 3.1.3.27), encoded by HMPREF8573_RS06395.
- 2 Phosphatidylglycerol (ditetradecanoyl, n-C14:0) ⇌ cardiolipin (tetratetradecanoyl, n-C14:0) + Glycerol in the cytosol. myristoyl-cardiolipin synthase (EC 2.7.8.-), encoded by HMPREF8573_RS03350.
- 2 Phosphatidylglycerol (dihexadecanoyl, n-C16:0) ⇌ cardiolipin (tetrahexadecanoyl, n-C16:0) + Glycerol in the cytosol. palmitoyl-cardiolipin synthase (EC 2.7.8.-), encoded by HMPREF8573_RS03350.
- 2 Phosphatidylglycerol (dioctadecanoyl, n-C18:0) ⇌ cardiolipin (tetraoctadecanoyl, n-C18:0) + Glycerol in the cytosol. stearoyl-cardiolipin synthase (EC 2.7.8.-), encoded by HMPREF8573_RS03350.
- 2 Phosphatidylglycerol (12-methyl-tetradecanoyl, anteiso-C15) ⇌ cardiolipin (12-methyl-tetradecanoyl, anteiso-C15) + Glycerol in the cytosol. anteisopentadecanoyl-cardiolipin synthase (EC 2.7.8.-), encoded by HMPREF8573_RS03350.
- 2 Phosphatidylglycerol (14-methyl-hexadecanoyl, anteiso-C17) ⇌ cardiolipin (14-methyl-hexadecanoyl, anteiso-C17) + Glycerol in the cytosol. anteisoheptadecanoyl-cardiolipin synthase (EC 2.7.8.-), encoded by HMPREF8573_RS03350.
- 2 Phosphatidylglycerol (12-methyltridecanoyl, iso-C14) ⇌ cardiolipin (12-methyl-tridecanoyl, iso-C14) + Glycerol in the cytosol. isotetradecanoyl-cardiolipin synthase (EC 2.7.8.-), encoded by HMPREF8573_RS03350.
- 2 Phosphatidylglycerol (13-methyltetradecanoyl, iso-C15) ⇌ cardiolipin (13-methyl-tetradecanoyl, iso-C15) + Glycerol in the cytosol. isopentadecanoyl-cardiolipin synthase (EC 2.7.8.-), encoded by HMPREF8573_RS03350.
- 2 Phosphatidylglycerol (14-methylpentadecanoyl, iso-C16) ⇌ cardiolipin (14-methyl-pentadecanoyl, iso-C16) + Glycerol in the cytosol. isohexadecanoyl-cardiolipin synthase (EC 2.7.8.-), encoded by HMPREF8573_RS03350.
- 2 Phosphatidylglycerol (15-methyl-hexadecanoyl, iso-C17) ⇌ cardiolipin (15-methyl-hexadecanoyl, iso-C17) + Glycerol in the cytosol. isoheptadecanoyl-cardiolipin synthase (EC 2.7.8.-), encoded by HMPREF8573_RS03350.
- Glycerol + NAD+ → glycerone + H+ + NADH in the cytosol. Glycerol dehydrogenase (EC 1.1.1.6), encoded by (WP_002898501.1 or HMPREF8573_RS01310) or (WP_002898501.1 or HMPREF8573_RS01310).
- ATP + Glycerol → ADP + Glycerol 3-phosphate + H+ in the cytosol. Glycerol Kinase (EC 2.7.1.30), encoded by WP_002923454.1 or HMPREF8573_RS11505.
- Dodecanoyl-ACP (n-C12:0ACP) + Glycerol 3-phosphate → 1-acyl-sn-glycerol 3-phosphate(2-) + acyl carrier protein in the cytosol. glycerol-3-phosphate acyltransferase (C12:0) (EC 2.3.1.15), encoded by WP_002912552.1 or (HMPREF8573_RS02900 and HMPREF8573_RS08555).
- 1-acyl-sn-glycerol 3-phosphate(2-) + Dodecanoyl-ACP (n-C12:0ACP) → acyl carrier protein + 1,2-didodecanoyl-sn-glycerol 3-phosphate in the cytosol. 1-tetradecanoyl-sn-glycerol 3-phosphate O-acyltransferase (n-C12:0) (EC 2.3.1.51), encoded by WP_002925501.1 or HMPREF8573_RS06070.
- CTP + H+ + 1,2-didodecanoyl-sn-glycerol 3-phosphate → CDP-1,2-didodecanoylglycerol + Diphosphate in the cytosol. CDP-diacylglycerol synthetase (n-C12:0) (EC 2.7.7.41), encoded by WP_002926111.1 or HMPREF8573_RS04190.
- CDP-1,2-didodecanoylglycerol + Glycerol 3-phosphate → CMP + H+ + Phosphatidylglycerophosphate (didodecanoyl, n-C12:0) in the cytosol. Phosphatidylglycerol synthase (n-C12:0) (EC 2.7.8.5), encoded by HMPREF8573_RS02225 or WP_002927401.1.
- H2O + Phosphatidylglycerophosphate (didodecanoyl, n-C12:0) → Phosphatidylglycerol (didodecanoyl, n-C12:0) + phosphate in the cytosol. phosphatidylglycerol phosphate phosphatase (n-C14:0) (EC 3.1.3.27), encoded by HMPREF8573_RS06395.
- CDP-1,2-didodecanoylglycerol + L-serine → CMP + H+ + phosphatidylserine (didodecanoyl, n-C12:0) in the cytosol. Phosphatidylserine syntase (n-C12:0) (EC 2.7.8.8), encoded by HMPREF8573_RS07455.
- H+ + phosphatidylserine (didodecanoyl, n-C12:0) → CO2 + phosphatidylethanolamine (didodecanoyl, n-C12:0) in the cytosol. Phosphatidylserine decarboxylase (n-C12:0) (EC 4.1.1.65), encoded by WP_002924979.1 or HMPREF8573_RS07460.
- 1-acyl-sn-glycerol 3-phosphate(2-) + H2O → laurate + Glycerol 3-phosphate + H+ in the cytosol. Lysophospholipase L1 (2-acylglycerophosphotidate, n-C12:0) (EC 3.1.1.5), encoded by HMPREF8573_RS04305.
- Glycerol 3-phosphate + Myristoyl-ACP (n-C14:0ACP) → 1-tetradecanoyl-sn-glycerol 3-phosphate + acyl carrier protein in the cytosol. glycerol-3-phosphate acyltransferase (C14:0) (EC 2.3.1.15), encoded by WP_002912552.1 or (HMPREF8573_RS02900 and HMPREF8573_RS08555).
- 1-tetradecanoyl-sn-glycerol 3-phosphate + Myristoyl-ACP (n-C14:0ACP) → acyl carrier protein + 1,2-ditetradecanoyl-sn-glycerol 3-phosphate in the cytosol. 1-tetradecanoyl-sn-glycerol 3-phosphate O-acyltransferase (n-C14:0) (EC 2.3.1.51), encoded by WP_002925501.1 or HMPREF8573_RS06070.
- 1-tetradecanoyl-sn-glycerol 3-phosphate + H2O → Glycerol 3-phosphate + H+ + tetradecanoate (n-C14:0) in the cytosol. Lysophospholipase L1 (2-acylglycerophosphotidate, n-C14:0) (EC 3.1.1.5), encoded by HMPREF8573_RS04305.
- Glycerol 3-phosphate + cis-tetradec-7-enoyl-[acyl-carrier protein] (n-C14:1) → 1-tetradec-7-enoyl-sn-glycerol 3-phosphate + acyl carrier protein in the cytosol. glycerol-3-phosphate acyltransferase (C14:1) (EC 2.3.1.15), encoded by WP_002912552.1 or (HMPREF8573_RS08555 and HMPREF8573_RS02900).
- 1-tetradec-7-enoyl-sn-glycerol 3-phosphate + cis-tetradec-7-enoyl-[acyl-carrier protein] (n-C14:1) → acyl carrier protein + 1,2-ditetradec-7-enoyl-sn-glycerol 3-phosphate in the cytosol. 1-tetradec-7-enoyl-sn-glycerol 3-phosphate O-acyltransferase (n-C14:1) (EC 2.3.1.51), encoded by HMPREF8573_RS06070 or WP_002925501.1.
- CTP + H+ + 1,2-ditetradec-7-enoyl-sn-glycerol 3-phosphate → CDP-1,2-ditetradec-7-enoylglycerol + Diphosphate in the cytosol. CDP-diacylglycerol synthetase (n-C14:1) (EC 2.7.7.41), encoded by WP_002926111.1 or HMPREF8573_RS04190.
- CDP-1,2-ditetradec-7-enoylglycerol + Glycerol 3-phosphate → CMP + H+ + Phosphatidylglycerophosphate (ditetradec-7-enoyl, n-C14:1) in the cytosol. Phosphatidylglycerol synthase (n-C14:1) (EC 2.7.8.5), encoded by WP_002927401.1 or HMPREF8573_RS02225.
- H2O + Phosphatidylglycerophosphate (ditetradec-7-enoyl, n-C14:1) → Phosphatidylglycerol (ditetradec-7-enoyl, n-C14:1) + phosphate in the cytosol. phosphatidylglycerol phosphate phosphatase (n-C14:1) (EC 3.1.3.27), encoded by HMPREF8573_RS06395.
- CDP-1,2-ditetradec-7-enoylglycerol + L-serine → CMP + H+ + phosphatidylserine (ditetradec-7-enoyl, n-C14:1) in the cytosol. Phosphatidylserine syntase (n-C14:1) (EC 2.7.8.8), encoded by HMPREF8573_RS07455.
- H+ + phosphatidylserine (ditetradec-7-enoyl, n-C14:1) → CO2 + phosphatidylethanolamine (ditetradec-7-enoyl, n-C14:1) in the cytosol. Phosphatidylserine decarboxylase (n-C14:1) (EC 4.1.1.65), encoded by WP_002924979.1 or HMPREF8573_RS07460.
- 1-tetradec-7-enoyl-sn-glycerol 3-phosphate + H2O → Glycerol 3-phosphate + H+ + tetradecenoate (n-C14:1) in the cytosol. Lysophospholipase L1 (2-acylglycerophosphotidate, n-C14:1) (EC 3.1.1.5), encoded by HMPREF8573_RS04305.
- Glycerol 3-phosphate + Palmitoyl-ACP (n-C16:0ACP) → 1-hexadecanoyl-sn-glycerol 3-phosphate + acyl carrier protein in the cytosol. glycerol-3-phosphate acyltransferase (C16:0) (EC 2.3.1.15), encoded by WP_002912552.1 or (HMPREF8573_RS08555 and HMPREF8573_RS02900).
- 1-hexadecanoyl-sn-glycerol 3-phosphate + Palmitoyl-CoA (n-C16:0CoA) → CoA + 1,2-dihexadecanoyl-sn-glycerol 3-phosphate in the cytosol. palmitoyl-1-acylglycerol-3-phosphate O-acyltransferase (EC 2.3.1.51), encoded by HMPREF8573_RS06070 or WP_002925501.1.
- CTP + H+ + 1,2-dihexadecanoyl-sn-glycerol 3-phosphate → CDP-1,2-dihexadecanoylglycerol + Diphosphate in the cytosol. CDP-diacylglycerol synthetase (n-C16:0) (EC 2.7.7.41), encoded by HMPREF8573_RS04190 or WP_002926111.1.
- CDP-1,2-dihexadecanoylglycerol + Glycerol 3-phosphate → CMP + H+ + Phosphatidylglycerophosphate (dihexadecanoyl, n-C16:0) in the cytosol. Phosphatidylglycerol synthase (n-C16:0) (EC 2.7.8.5), encoded by WP_002927401.1 or HMPREF8573_RS02225.
- H2O + Phosphatidylglycerophosphate (dihexadecanoyl, n-C16:0) → Phosphatidylglycerol (dihexadecanoyl, n-C16:0) + phosphate in the cytosol. phosphatidylglycerol phosphate phosphatase (n-C16:0) (EC 3.1.3.27), encoded by HMPREF8573_RS06395.
- CDP-1,2-dihexadecanoylglycerol + L-serine → CMP + H+ + phosphatidylserine (dihexadecanoyl, n-C16:0) in the cytosol. Phosphatidylserine syntase (n-C16:0) (EC 2.7.8.8), encoded by HMPREF8573_RS07455.
- H+ + phosphatidylserine (dihexadecanoyl, n-C16:0) → CO2 + phosphatidylethanolamine (dihexadecanoyl, n-C16:0) in the cytosol. Phosphatidylserine decarboxylase (n-C16:0) (EC 4.1.1.65), encoded by HMPREF8573_RS07460 or WP_002924979.1.
- 1-hexadecanoyl-sn-glycerol 3-phosphate + Palmitoyl-ACP (n-C16:0ACP) → acyl carrier protein + 1,2-dihexadecanoyl-sn-glycerol 3-phosphate in the cytosol. 1-hexadecanoyl-sn-glycerol 3-phosphate O-acyltransferase (n-C16:0) (EC 2.3.1.51), encoded by WP_002925501.1 or HMPREF8573_RS06070.
- 1-hexadecanoyl-sn-glycerol 3-phosphate + H2O → Glycerol 3-phosphate + H+ + Hexadecanoate (n-C16:0) in the cytosol. Lysophospholipase L1 (2-acylglycerophosphotidate, n-C16:0) (EC 3.1.1.5), encoded by HMPREF8573_RS04305.
- Glycerol 3-phosphate + cis-hexadec-9-enoyl-[acyl-carrier protein] (n-C16:1) → 1-hexadec-9-enoyl-sn-glycerol 3-phosphate + acyl carrier protein in the cytosol. glycerol-3-phosphate acyltransferase (C16:1) (EC 2.3.1.15), encoded by WP_002912552.1 or (HMPREF8573_RS08555 and HMPREF8573_RS02900).
- 1-hexadec-9-enoyl-sn-glycerol 3-phosphate + cis-hexadec-9-enoyl-[acyl-carrier protein] (n-C16:1) → acyl carrier protein + 1,2-dihexadec-9-enoyl-sn-glycerol 3-phosphate in the cytosol. 1-hexadec-7-enoyl-sn-glycerol 3-phosphate O-acyltransferase (n-C16:1) (EC 2.3.1.51), encoded by WP_002925501.1 or HMPREF8573_RS06070.
- CTP + H+ + 1,2-dihexadec-9-enoyl-sn-glycerol 3-phosphate → CDP-1,2-dihexadec-9-enoylglycerol + Diphosphate in the cytosol. CDP-diacylglycerol synthetase (n-C16:1) (EC 2.7.7.41), encoded by WP_002926111.1 or HMPREF8573_RS04190.
- CDP-1,2-dihexadec-9-enoylglycerol + Glycerol 3-phosphate → CMP + H+ + Phosphatidylglycerophosphate (dihexadec-9-enoyl, n-C16:1) in the cytosol. Phosphatidylglycerol synthase (n-C16:1) (EC 2.7.8.5), encoded by HMPREF8573_RS02225 or WP_002927401.1.
- H2O + Phosphatidylglycerophosphate (dihexadec-9-enoyl, n-C16:1) → Phosphatidylglycerol (dihexadec-9-enoyl, n-C16:1) + phosphate in the cytosol. phosphatidylglycerol phosphate phosphatase (n-C16:1) (EC 3.1.3.27), encoded by HMPREF8573_RS06395.
- CDP-1,2-dihexadec-9-enoylglycerol + L-serine → CMP + H+ + phosphatidylserine (dihexadec-9-enoyl, n-C16:1) in the cytosol. Phosphatidylserine syntase (n-C16:1) (EC 2.7.8.8), encoded by HMPREF8573_RS07455.
- H+ + phosphatidylserine (dihexadec-9-enoyl, n-C16:1) → CO2 + phosphatidylethanolamine (dihexadec-9enoyl, n-C16:1) in the cytosol. Phosphatidylserine decarboxylase (n-C16:1) (EC 4.1.1.65), encoded by WP_002924979.1 or HMPREF8573_RS07460.
- 1-hexadec-9-enoyl-sn-glycerol 3-phosphate + H2O → Glycerol 3-phosphate + H+ + Hexadecenoate (n-C16:1) in the cytosol. Lysophospholipase L1 (2-acylglycerophosphotidate, n-C16:1) (EC 3.1.1.5), encoded by HMPREF8573_RS04305.
- Glycerol 3-phosphate + Octadecanoyl-ACP (n-C18:0ACP) → 1-octadecanoyl-sn-glycerol 3-phosphate + acyl carrier protein in the cytosol. glycerol-3-phosphate acyltransferase (C18:0) (EC 2.3.1.15), encoded by WP_002912552.1 or (HMPREF8573_RS02900 and HMPREF8573_RS08555).
- 1-octadecanoyl-sn-glycerol 3-phosphate + Stearoyl-CoA (n-C18:0CoA) → CoA + 1,2-dioctadecanoyl-sn-glycerol 3-phosphate in the cytosol. stearoyl-1-acylglycerol-3-phosphate O-acyltransferase (EC 2.3.1.51), encoded by HMPREF8573_RS06070 or WP_002925501.1.
- CTP + H+ + 1,2-dioctadecanoyl-sn-glycerol 3-phosphate → CDP-1,2-dioctadecanoylglycerol + Diphosphate in the cytosol. CDP-diacylglycerol synthetase (n-C18:0) (EC 2.7.7.41), encoded by WP_002926111.1 or HMPREF8573_RS04190.
- CDP-1,2-dioctadecanoylglycerol + Glycerol 3-phosphate → CMP + H+ + Phosphatidylglycerophosphate (dioctadecanoyl, n-C18:0) in the cytosol. Phosphatidylglycerol synthase (n-C18:0) (EC 2.7.8.5), encoded by HMPREF8573_RS02225 or WP_002927401.1.
- H2O + Phosphatidylglycerophosphate (dioctadecanoyl, n-C18:0) → Phosphatidylglycerol (dioctadecanoyl, n-C18:0) + phosphate in the cytosol. phosphatidylglycerol phosphate phosphatase (n-C18:0) (EC 3.1.3.27), encoded by HMPREF8573_RS06395.
- CDP-1,2-dioctadecanoylglycerol + L-serine → CMP + H+ + phosphatidylserine (dioctadecanoyl, n-C18:0) in the cytosol. Phosphatidylserine syntase (n-C18:0) (EC 2.7.8.8), encoded by HMPREF8573_RS07455.
- H+ + phosphatidylserine (dioctadecanoyl, n-C18:0) → CO2 + phosphatidylethanolamine (dioctadecanoyl, n-C18:0) in the cytosol. Phosphatidylserine decarboxylase (n-C18:0) (EC 4.1.1.65), encoded by HMPREF8573_RS07460 or WP_002924979.1.
- H2O + 1,2-dioctadecanoyl-sn-glycerol 3-phosphate → 1,2-Diacyl-sn-glycerol (dioctadecanoyl, n-C18:0) + phosphate in the cytosol. Phosphatidate phosphatase (n-C18:0) (EC 3.1.3.4), no gene assigned.
- 1,2-Diacyl-sn-glycerol (dioctadecanoyl, n-C18:0) + ATP → ADP + H+ + 1,2-dioctadecanoyl-sn-glycerol 3-phosphate in the cytosol. diacylglycerol kinase (n-C18:0) (EC 2.7.1.107), encoded by HMPREF8573_RS10550 or WP_002925417.1 or WP_002926040.1 or DQM63_RS07190 [WP_002895076.1].
- 1-octadecanoyl-sn-glycerol 3-phosphate + Octadecanoyl-ACP (n-C18:0ACP) → acyl carrier protein + 1,2-dioctadecanoyl-sn-glycerol 3-phosphate in the cytosol. 1-octadecanoyl-sn-glycerol 3-phosphate O-acyltransferase (n-C18:0) (EC 2.3.1.51), encoded by HMPREF8573_RS06070 or WP_002925501.1.
- 1-octadecanoyl-sn-glycerol 3-phosphate + H2O → Glycerol 3-phosphate + H+ + octadecanoate (n-C18:0) in the cytosol. Lysophospholipase L1 (2-acylglycerophosphotidate, n-C18:0) (EC 3.1.1.5), encoded by HMPREF8573_RS04305.
- Glycerol 3-phosphate + cis-octadec-11-enoyl-[acyl-carrier protein] (n-C18:1) → 1-octadec-11-enoyl-sn-glycerol 3-phosphate + acyl carrier protein in the cytosol. glycerol-3-phosphate acyltransferase (C18:1) (EC 2.3.1.15), encoded by WP_002912552.1 or (HMPREF8573_RS02900 and HMPREF8573_RS08555).
- 1-octadec-11-enoyl-sn-glycerol 3-phosphate + cis-octadec-11-enoyl-[acyl-carrier protein] (n-C18:1) → acyl carrier protein + 1,2-dioctadec-11-enoyl-sn-glycerol 3-phosphate in the cytosol. 1-octadec-7-enoyl-sn-glycerol 3-phosphate O-acyltransferase (n-C18:1) (EC 2.3.1.51), encoded by WP_002925501.1 or HMPREF8573_RS06070.
- CTP + H+ + 1,2-dioctadec-11-enoyl-sn-glycerol 3-phosphate → CDP-1,2-dioctadec-11-enoylglycerol + Diphosphate in the cytosol. CDP-diacylglycerol synthetase (n-C18:1) (EC 2.7.7.41), encoded by HMPREF8573_RS04190 or WP_002926111.1.
- CDP-1,2-dioctadec-11-enoylglycerol + Glycerol 3-phosphate → CMP + H+ + Phosphatidylglycerophosphate (dioctadec-11-enoyl, n-C18:1) in the cytosol. Phosphatidylglycerol synthase (n-C18:1) (EC 2.7.8.5), encoded by HMPREF8573_RS02225 or WP_002927401.1.
- H2O + Phosphatidylglycerophosphate (dioctadec-11-enoyl, n-C18:1) → Phosphatidylglycerol (dioctadec-11-enoyl, n-C18:1) + phosphate in the cytosol. phosphatidylglycerol phosphate phosphatase (n-C18:1) (EC 3.1.3.27), encoded by HMPREF8573_RS06395.
- CDP-1,2-dioctadec-11-enoylglycerol + L-serine → CMP + H+ + phosphatidylserine (dioctadec-11-enoyl, n-C18:1) in the cytosol. Phosphatidylserine syntase (n-C18:1) (EC 2.7.8.8), encoded by HMPREF8573_RS07455.
- H+ + phosphatidylserine (dioctadec-11-enoyl, n-C18:1) → CO2 + phosphatidylethanolamine (dioctadec-11-enoyl, n-C18:1) in the cytosol. Phosphatidylserine decarboxylase (n-C18:1) (EC 4.1.1.65), encoded by WP_002924979.1 or HMPREF8573_RS07460.
- 1-octadec-11-enoyl-sn-glycerol 3-phosphate + H2O → Glycerol 3-phosphate + H+ + octadecenoate (n-C18:1) in the cytosol. Lysophospholipase L1 (2-acylglycerophosphotidate, n-C18:1) (EC 3.1.1.5), encoded by HMPREF8573_RS04305.
- fa4coa,Anteiso-C15:0 CoA Anteisopentadecanoyl-CoA + Glycerol 3-phosphate + H+ → 1-anteisopentadecanoyl-sn-glycerol 3-phosphate (12-methyl-tetradecanoyl, anteiso-C15) + CoA in the cytosol. anteisopentadecanoyl-glycerol-3-phosphate O-acyltransferase (EC 2.3.1.15), encoded by WP_002912552.1 or (HMPREF8573_RS02900 and HMPREF8573_RS08555).
- 1-anteisopentadecanoyl-sn-glycerol 3-phosphate (12-methyl-tetradecanoyl, anteiso-C15) + fa4coa,Anteiso-C15:0 CoA Anteisopentadecanoyl-CoA → CoA + H+ + 1,2-dianteisopentadecanoyl-sn-glycerol 3-phosphate (12-methyl-tetradecanoyl, anteiso-C15) in the cytosol. anteisopentadecanoyl-1-acylglycerol-3-phosphate O-acyltransferase (EC 2.3.1.51), encoded by WP_002925501.1 or HMPREF8573_RS06070.
- CTP + H+ + 1,2-dianteisopentadecanoyl-sn-glycerol 3-phosphate (12-methyl-tetradecanoyl, anteiso-C15) → CDP-1,2-dianteisopentadecanoylglycerol (12-methyl-tetradecanoyl, anteiso-C15) + Diphosphate in the cytosol. anteisopentadecanoyl-phosphatidate cytidylyltransferase (EC 2.7.7.41), encoded by WP_002926111.1 or HMPREF8573_RS04190.
- CDP-1,2-dianteisopentadecanoylglycerol (12-methyl-tetradecanoyl, anteiso-C15) + Glycerol 3-phosphate → CMP + H+ + Phosphatidylglycerophosphate (12-methyl-tetradecanoyl, anteiso-C15) in the cytosol. anteisopentadecanoyl-CDPdiacylglycerolsn-glycerol-3-phosphate 3-phosphatidyltransferase (EC 2.7.8.5), encoded by HMPREF8573_RS02225 or WP_002927401.1.
- H2O + Phosphatidylglycerophosphate (12-methyl-tetradecanoyl, anteiso-C15) → Phosphatidylglycerol (12-methyl-tetradecanoyl, anteiso-C15) + phosphate in the cytosol. anteisopentadecanoyl-Phosphatidylglycerophosphate phosphohydrolase (EC 3.1.3.27), encoded by HMPREF8573_RS06395.
- CDP-1,2-dianteisopentadecanoylglycerol (12-methyl-tetradecanoyl, anteiso-C15) + L-serine → CMP + H+ + Phosphatidylserine (12-methyl-tetradecanoyl, anteiso-C15) in the cytosol. anteisopentadecanoyl-CDPdiacylglycerol-serine O-phosphatidyltransferase (EC 2.7.8.8), encoded by HMPREF8573_RS07455.
- H+ + Phosphatidylserine (12-methyl-tetradecanoyl, anteiso-C15) → CO2 + Phosphatidylethanolamine (12-methyl-tetradecanoyl, anteiso-C15) in the cytosol. anteisopentadecanoyl-phosphatidylserine decarboxylase (EC 4.1.1.65), encoded by HMPREF8573_RS07460 or WP_002924979.1.
- fa12coa,Anteiso-C17:0 CoA Anteisoheptadecanoyl-CoA + Glycerol 3-phosphate → 1-anteisoheptadecanoyl-sn-glycerol 3-phosphate (14-methyl-hexadecanoyl, anteiso-C17) + CoA in the cytosol. anteisoheptadecanoyl-glycerol-3-phosphate O-acyltransferase (EC 2.3.1.15), encoded by WP_002912552.1 or (HMPREF8573_RS02900 and HMPREF8573_RS08555).
- 1-anteisoheptadecanoyl-sn-glycerol 3-phosphate (14-methyl-hexadecanoyl, anteiso-C17) + fa12coa,Anteiso-C17:0 CoA Anteisoheptadecanoyl-CoA → CoA + 1,2-dianteisoheptadecanoyl-sn-glycerol 3-phosphate (14-methyl-hexadecanoyl, anteiso-C17) in the cytosol. anteisoheptadecanoyl-1-acylglycerol-3-phosphate O-acyltransferase (EC 2.3.1.51), encoded by HMPREF8573_RS06070 or WP_002925501.1.
- CTP + H+ + 1,2-dianteisoheptadecanoyl-sn-glycerol 3-phosphate (14-methyl-hexadecanoyl, anteiso-C17) → CDP-1,2-dianteisoheptadecanoylglycerol (14-methyl-hexadecanoyl, anteiso-C17) + Diphosphate in the cytosol. anteisoheptadecanoyl-phosphatidate cytidylyltransferase (EC 2.7.7.41), encoded by HMPREF8573_RS04190 or WP_002926111.1.
- CDP-1,2-dianteisoheptadecanoylglycerol (14-methyl-hexadecanoyl, anteiso-C17) + Glycerol 3-phosphate → CMP + H+ + Phosphatidylglycerophosphate (14-methyl-hexadecanoyl, anteiso-C17) in the cytosol. anteisoheptadecanoyl-CDPdiacylglycerolsn-glycerol-3-phosphate 3-phosphatidyltransferase (EC 2.7.8.5), encoded by WP_002927401.1 or HMPREF8573_RS02225.
- H2O + Phosphatidylglycerophosphate (14-methyl-hexadecanoyl, anteiso-C17) → Phosphatidylglycerol (14-methyl-hexadecanoyl, anteiso-C17) + phosphate in the cytosol. anteisoheptadecanoyl-Phosphatidylglycerophosphate phosphohydrolase (EC 3.1.3.27), encoded by HMPREF8573_RS06395.
- CDP-1,2-dianteisoheptadecanoylglycerol (14-methyl-hexadecanoyl, anteiso-C17) + L-serine → CMP + H+ + Phosphatidylserine (14-methyl-hexadecanoyl, anteiso-C17) in the cytosol. anteisoheptadecanoyl-CDPdiacylglycerol-serine O-phosphatidyltransferase (EC 2.7.8.8), encoded by HMPREF8573_RS07455.
- H+ + Phosphatidylserine (14-methyl-hexadecanoyl, anteiso-C17) → CO2 + Phosphatidylethanolamine (14-methyl-hexadecanoyl, anteiso-C17) in the cytosol. anteisoheptadecanoyl-phosphatidylserine decarboxylase (EC 4.1.1.65), encoded by WP_002924979.1 or HMPREF8573_RS07460.
- H2O + 1,2-dianteisoheptadecanoyl-sn-glycerol 3-phosphate (14-methyl-hexadecanoyl, anteiso-C17) → 1,2-Dianteisoheptadecanoyl-sn-glycerol + phosphate in the cytosol. anteisoheptadecanoyl-phosphatidic acid phosphatase (EC 3.1.3.4), no gene assigned.

Subsystem: Glycerophospholipid metabolism